Biosynthesis of nucleotide sugars - Shewanella dokdonensis
KEGG pathway sdk01250
Organism: Shewanella dokdonensis (Prokaryotes > Bacteria > other Gammaproteobacteria > Shewanella)
Projected from a reference pathway through KEGG orthologs, so not all of it need apply to this organism.
Class: Pathway map

UDP-Gal biosynthesis, Gal => UDP-Gal (module M00554, complete in this genome):
1. alpha-D-Galactose => alpha-D-Galactose 1-phosphate. ATP + alpha-D-Galactose <=> ADP + alpha-D-Galactose 1-phosphate (R01092, EC 2.7.1.6). Catalysed by galactokinase: galK (KHX94_00805), galK (KHX94_11860).
2. alpha-D-Galactose 1-phosphate => UDP-alpha-D-galactose. UDP-glucose + alpha-D-Galactose 1-phosphate <=> D-Glucose 1-phosphate + UDP-alpha-D-galactose (R00955, EC 2.7.7.12). Catalysed by UDPglucose--hexose-1-phosphate uridylyltransferase: KHX94_00810.

UDP-GlcA/GalA biosynthesis, UDP-Glc => UDP-GlcA => UDP-GalA (module M00999, complete in this genome):
1. UDP-glucose => UDP-glucuronate. UDP-glucose + H2O + 2 NAD+ <=> UDP-glucuronate + 2 NADH + 2 H+ (R00286, EC 1.1.1.22). Catalysed by UDPglucose 6-dehydrogenase: KHX94_02380.
2. UDP-glucuronate <=> UDP-D-galacturonate (R01385, EC 5.1.3.6). Catalysed by UDP-glucuronate 4-epimerase: KHX94_02375.

CDP-Tyv biosynthesis, Glc-1P => CDP-Par => CDP-Tyv (module M01029, partly present):
1. D-Glucose 1-phosphate => CDP-glucose. CTP + D-Glucose 1-phosphate <=> Diphosphate + CDP-glucose (R00956, EC 2.7.7.33). Catalysed by glucose-1-phosphate cytidylyltransferase: rfbF (KHX94_02890).
2. CDP-glucose => CDP-4-dehydro-6-deoxy-D-glucose. Reaction R02426. No gene is listed for this step.
3. CDP-4-dehydro-6-deoxy-D-glucose => CDP-4-dehydro-3,6-dideoxy-D-glucose. CDP-4-dehydro-3,6-dideoxy-D-glucose + NAD+ + H2O <=> CDP-4-dehydro-6-deoxy-D-glucose + NADH + H+ (R03391, EC 1.17.1.1). Catalysed by CDP-4-dehydro-6-deoxyglucose reductase, E3: KHX94_02900. Alternatively: CDP-4-dehydro-3,6-dideoxy-D-glucose + NADP+ + H2O <=> CDP-4-dehydro-6-deoxy-D-glucose + NADPH + H+ (R03392, EC 1.17.1.1). Catalysed by CDP-4-dehydro-6-deoxyglucose reductase, E3: KHX94_02900.
4. CDP-4-dehydro-3,6-dideoxy-D-glucose => CDP-3,6-dideoxy-D-glucose. CDP-3,6-dideoxy-D-glucose + NADP+ <=> CDP-4-dehydro-3,6-dideoxy-D-glucose + NADPH + H+ (R04265, EC 1.1.1.342). Catalysed by CDP-paratose synthetase: KHX94_02875.
5. CDP-3,6-dideoxy-D-glucose <=> CDP-3,6-dideoxy-D-mannose (R04266, EC 5.1.3.10). Catalysed by CDP-paratose 2-epimerase: KHX94_02795.

ADP-LDmanHep biosynthesis, sedoheptulose-7P => ADP-LDmanHep (module M00064, partly present):
1. Sedoheptulose 7-phosphate <=> D-glycero-beta-D-manno-Heptose 7-phosphate (R05645, EC 5.3.1.28). Catalysed by D-sedoheptulose 7-phosphate isomerase: KHX94_10435.
2. D-glycero-beta-D-manno-Heptose 7-phosphate => D-glycero-beta-D-manno-Heptose 1,7-bisphosphate. ATP + D-glycero-beta-D-manno-Heptose 7-phosphate <=> ADP + D-glycero-beta-D-manno-Heptose 1,7-bisphosphate (R05646, EC 2.7.1.167). Catalysed by D-beta-D-heptose 7-phosphate kinase / D-beta-D-heptose 1-phosphate adenosyltransferase: hldE (KHX94_05315).
3. D-glycero-beta-D-manno-Heptose 1,7-bisphosphate => D-glycero-beta-D-manno-Heptose 1-phosphate. D-glycero-beta-D-manno-Heptose 1,7-bisphosphate + H2O <=> D-glycero-beta-D-manno-Heptose 1-phosphate + Orthophosphate (R05647, EC 3.1.3.82). Catalysed by D-glycero-D-manno-heptose 1,7-bisphosphate phosphatase: gmhB (KHX94_00300).
4. D-glycero-beta-D-manno-Heptose 1-phosphate => ADP-D-glycero-beta-D-manno-heptose. ATP + D-glycero-beta-D-manno-Heptose 1-phosphate <=> Diphosphate + ADP-D-glycero-beta-D-manno-heptose (R05644, EC 2.7.7.70). Catalysed by D-beta-D-heptose 7-phosphate kinase / D-beta-D-heptose 1-phosphate adenosyltransferase: hldE.
5. ADP-D-glycero-beta-D-manno-heptose => ADP-L-glycero-beta-D-manno-heptose. Reaction R05176. No gene is listed for this step.

UDP-MurNAc biosynthesis, Fru-6P => UDP-MurNAc (module M00995, partly present):
1. D-Fructose 6-phosphate => D-Glucosamine 6-phosphate. L-Glutamine + D-Fructose 6-phosphate <=> L-Glutamate + D-Glucosamine 6-phosphate (R00768, EC 2.6.1.16). Catalysed by glutamine---fructose-6-phosphate transaminase (isomerizing): glmS (KHX94_08780).
2. D-Glucosamine 6-phosphate => alpha-D-Glucosamine 1-phosphate. Reaction R02060. No gene is listed for this step.
3. alpha-D-Glucosamine 1-phosphate => N-Acetyl-alpha-D-glucosamine 1-phosphate. Reaction R05332. No gene is listed for this step.
4. N-Acetyl-alpha-D-glucosamine 1-phosphate => UDP-N-acetyl-alpha-D-glucosamine. Reaction R00416. No gene is listed for this step.
5. UDP-N-acetyl-alpha-D-glucosamine => UDP-N-acetyl-3-(1-carboxyvinyl)-D-glucosamine. Phosphoenolpyruvate + UDP-N-acetyl-alpha-D-glucosamine <=> UDP-N-acetyl-3-(1-carboxyvinyl)-D-glucosamine + Orthophosphate (R00660, EC 2.5.1.7). Catalysed by UDP-N-acetylglucosamine 1-carboxyvinyltransferase: murA (KHX94_06115).
6. UDP-N-acetyl-3-(1-carboxyvinyl)-D-glucosamine => UDP-N-acetylmuramate. UDP-N-acetylmuramate + NAD+ <=> UDP-N-acetyl-3-(1-carboxyvinyl)-D-glucosamine + NADH + H+ (R03191, EC 1.3.1.98). Catalysed by UDP-N-acetylmuramate dehydrogenase: murB (KHX94_07820). Alternatively: UDP-N-acetylmuramate + NADP+ <=> UDP-N-acetyl-3-(1-carboxyvinyl)-D-glucosamine + NADPH + H+ (R03192, EC 1.3.1.98). Catalysed by UDP-N-acetylmuramate dehydrogenase: murB.

CMP-KDO biosynthesis, ribulose-5P => CMP-KDO (module M00063, partly present):
1. D-Ribulose 5-phosphate => D-Arabinose 5-phosphate. Reaction R01530. No gene is listed for this step.
2. D-Arabinose 5-phosphate => 3-Deoxy-D-manno-octulosonate 8-phosphate. 3-Deoxy-D-manno-octulosonate 8-phosphate + Orthophosphate <=> Phosphoenolpyruvate + D-Arabinose 5-phosphate + H2O (R03254, EC 2.5.1.55). Catalysed by 2-dehydro-3-deoxyphosphooctonate aldolase (KDO 8-P synthase): kdsA (KHX94_14795).
3. 3-Deoxy-D-manno-octulosonate 8-phosphate => 3-Deoxy-D-manno-octulosonate. 3-Deoxy-D-manno-octulosonate 8-phosphate + H2O <=> 3-Deoxy-D-manno-octulosonate + Orthophosphate (R03350, EC 3.1.3.45). Catalysed by 3-deoxy-D-manno-octulosonate 8-phosphate phosphatase (KDO 8-P phosphatase): kdsC (KHX94_06160).
4. 3-Deoxy-D-manno-octulosonate => CMP-3-deoxy-D-manno-octulosonate. CTP + 3-Deoxy-D-manno-octulosonate <=> Diphosphate + CMP-3-deoxy-D-manno-octulosonate (R03351, EC 2.7.7.38). Catalysed by 3-deoxy-manno-octulosonate cytidylyltransferase (CMP-KDO synthetase): kdsB (KHX94_17805).

dTDP-L-Rha biosynthesis, Glc-1P => dTDP-L-Rha (module M00793, partly present):
1. D-Glucose 1-phosphate => dTDP-glucose. dTTP + D-Glucose 1-phosphate <=> Diphosphate + dTDP-glucose (R02328, EC 2.7.7.24). Catalysed by glucose-1-phosphate thymidylyltransferase: rfbA (KHX94_02690).
2. dTDP-glucose => dTDP-4-oxo-6-deoxy-D-glucose. dTDP-glucose <=> dTDP-4-oxo-6-deoxy-D-glucose + H2O (R06513, EC 4.2.1.46). Catalysed by dTDP-glucose 4,6-dehydratase: rfbB (KHX94_02680).
3. dTDP-4-oxo-6-deoxy-D-glucose <=> dTDP-4-dehydro-beta-L-rhamnose (R06514, EC 5.1.3.13). Catalysed by dTDP-4-dehydrorhamnose 3,5-epimerase: rfbC (KHX94_02685).
4. dTDP-4-dehydro-beta-L-rhamnose => dTDP-L-rhamnose. Reaction R02777. No gene is listed for this step.

GDP-DDmanHep biosynthesis, sedoheptulose-7P => GDP-DDmanHep (module M01028, partly present):
1. Sedoheptulose 7-phosphate <=> D-glycero-alpha-D-manno-Heptose 7-phosphate (R09769, EC 5.3.1.28). Catalysed by D-sedoheptulose 7-phosphate isomerase: KHX94_10435.
2. D-glycero-alpha-D-manno-Heptose 7-phosphate => D-glycero-alpha-D-manno-Heptose 1,7-bisphosphate. Reaction R09770. No gene is listed for this step.
3. D-glycero-alpha-D-manno-Heptose 1,7-bisphosphate => D-glycero-alpha-D-manno-Heptose 1-phosphate. D-glycero-alpha-D-manno-Heptose 1,7-bisphosphate + H2O <=> D-glycero-alpha-D-manno-Heptose 1-phosphate + Orthophosphate (R09771, EC 3.1.3.83). Catalysed by D-glycero-D-manno-heptose 1,7-bisphosphate phosphatase: gmhB.
4. D-glycero-alpha-D-manno-Heptose 1-phosphate => GDP-D-glycero-alpha-D-manno-heptose. Reaction R09772. No gene is listed for this step.

Further reactions:
- GDP-mannose => GDP-4-dehydro-6-deoxy-D-mannose. GDP-mannose <=> GDP-4-dehydro-6-deoxy-D-mannose + H2O (R00888, EC 4.2.1.47). Catalysed by GDPmannose 4,6-dehydratase: gmd (KHX94_02825).
- N-Acetylmuramic acid 6-phosphate => N-Acetylmuramate. N-Acetylmuramic acid 6-phosphate + H2O <=> N-Acetylmuramate + Orthophosphate (R11785, EC 3.1.3.105). Catalysed by N-acetyl-D-muramate 6-phosphate phosphatase: KHX94_18205.
- alpha-D-Glucose 6-phosphate => D-Glucose 1-phosphate. D-Glucose 1-phosphate <=> alpha-D-Glucose 6-phosphate (R00959, EC 5.4.2.2). Catalysed by phosphoglucomutase: pgm (KHX94_18415).
- UDP-glucose <=> UDP-alpha-D-galactose (R00291, EC 5.1.3.2). Catalysed by UDP-glucose 4-epimerase: galE (KHX94_00815), galE (KHX94_02325).

Modules complete in this genome:
- UDP-Gal biosynthesis, Gal => UDP-Gal (M00554)
- UDP-GlcA/GalA biosynthesis, UDP-Glc => UDP-GlcA => UDP-GalA (M00999)
